SRR9274678.asm1 (Gibbons-Lab/2021_microbiome_course_data): Aromatic Compound degradation
Organism: an organism or community that the file does not name
5 reactions and 2 genes.
The model file names no subsystems; reactions are grouped by the subsystem or pathway that their identifiers have in BiGG, VMH, KEGG or MetaCyc, so a group may be only a fragment of its pathway.

1. Benzyl alcohol dehydrogenase, EC 1.1.1.1, 1.1.1.21, 1.1.1.90
   Benzyl alcohol + NAD+ <=> Benzaldehyde + H+ + NADH  (cytosol)
   Genes: k141_63_13
   KEGG R01487, R01763; MetaNetX MNXR96362

2. Benzaldehyde dehydrogenase, EC 1.2.1.28, 1.2.1.29
   Benzaldehyde + H2O + NAD+ <=> Benzoate + 2 H+ + NADH  (cytosol)
   Rhea 11840, 11841; KEGG R01419, R01486; MetaNetX MNXR96365

3. Succinyl:benzoate CoA transferase
   Benzoate + 4 H+ + Succinyl-CoA <=> Benzoyl-CoA + Succinate  (cytosol)
   MetaNetX MNXR104614

4. Benzoylsuccinyl-CoA thiolase
   CoA + 4 H+ + O-Succinylbenzoyl-CoA <=> Benzoyl-CoA + Succinyl-CoA  (cytosol)
   MetaNetX MNXR96324

5. 2-[hydroxy(phenyl)methyl]-succinyl-CoA dehydrogenase
   (Hydroxymethylphenyl)succinyl-CoA + NAD+ <=> H+ + NADH + O-Succinylbenzoyl-CoA  (cytosol)
   Genes: k141_54_55
   MetaNetX MNXR100668

Genes: k141_63_13, k141_54_55